A KEGG organism pathway
Organism: Anabaena sp. YBS01 (Prokaryotes > Bacteria > Cyanobacteriota > Anabaena)
Projected from a reference pathway through KEGG orthologs, so not all of it need apply to this organism.
Only part of this genome's gene assignments is listed here.

[Genes]
  ligA (EH233_12725): DNA ligase (NAD+) [K01972; EC 6.5.1.2]
  EH233_28845: DNA polymerase III subunit alpha [K02337; EC 2.7.7.7]
  holA (EH233_11610): DNA polymerase III subunit delta [K02340; EC 2.7.7.7]
  holA (EH233_28370): DNA polymerase III subunit delta [K02340; EC 2.7.7.7]
  dnaX (EH233_16345): DNA polymerase III subunit gamma/tau [K02343; EC 2.7.7.7]
  mutS (EH233_19070): DNA mismatch repair protein MutS [K03555]
  mutL (EH233_03095): DNA mismatch repair protein MutL [K03572]
  xseA (EH233_19630): exodeoxyribonuclease VII large subunit [K03601; EC 3.1.11.6]
  xseB (EH233_19625): exodeoxyribonuclease VII small subunit [K03602; EC 3.1.11.6]
  pcrA (EH233_06440): ATP-dependent DNA helicase UvrD/PcrA/SRS2 [K03657; EC 5.6.2.4]
  recJ (EH233_27880): single-stranded-DNA-specific exonuclease [K07462; EC 3.1.-.-]

This pathway is Mismatch repair - Anabaena sp. YBS01.
KEGG pathway ann03430
Class: Genetic Information Processing > Replication and repair
